Pyrimidine metabolism in an organism or community that the file does not name
Subsystem of Skeletal Muscle ['T1(81446)'] (ACabbia/tissueModels-distance), a genome-scale metabolic model of an organism or community that the file does not name. It holds 5 reactions and 4 genes.
The model file names no subsystems; reactions are grouped by the subsystem or pathway that their identifiers have in BiGG, VMH, KEGG or MetaCyc, so a group may be only a fragment of its pathway.

1. cytidylate kinase (CMP),nuclear (CYTK1n), EC 2.7.4.14, 2.7.4.25
   ATP(4-) + CMP(2-) <-> ADP(3-) + CDP(3-)  (nucleus)
   Genes: HGNC:18170

2. deoxyuridine kinase (ATP:Deoxyuridine), mitochondrial (DURIK1m), EC 2.7.1.145, 2.7.1.21
   ATP(4-) + 2'-deoxyuridine -> ADP(3-) + dUMP(2-) + H+  (mitochondrion)
   Genes: HGNC:11831

3. dUTP diphosphatase (DUTPDPm), EC 3.6.1.-, 3.6.1.23, 3.6.1.9
   dUTP + H2O -> dUMP(2-) + H+ + diphosphate(3-)  (mitochondrion)
   Genes: HGNC:3078 or HGNC:6176

4. dUTP diphosphatase, nuclear (DUTPDPn), EC 3.6.1.-, 3.6.1.23, 3.6.1.9
   dUTP + H2O -> dUMP(2-) + H+ + diphosphate(3-)  (nucleus)
   Genes: HGNC:3078

5. thymidine kinase (ATP:thymidine) (TMDK1m), EC 2.7.1.145, 2.7.1.21
   ATP(4-) + thymidine -> ADP(3-) + dTMP(2-) + H+  (mitochondrion)
   Genes: HGNC:11831

Genes: HGNC:18170, HGNC:11831, HGNC:3078, HGNC:6176